Transport, Outer Membrane Porin in an organism or community that the file does not name
Subsystem of SRR9205810.asm1 (Gibbons-Lab/2021_microbiome_course_data), a genome-scale metabolic model of an organism or community that the file does not name. It holds 69 reactions and 2 genes.
The model file names no subsystems; reactions are grouped by the subsystem or pathway that their identifiers have in BiGG, VMH, KEGG or MetaCyc, so a group may be only a fragment of its pathway.

1. D Glycerate 2 phosphate transport via diffusion extracellular to periplasm (2PGtex)
   D-Glycerate 2-phosphate [extracellular space] <=> D-Glycerate 2-phosphate [periplasm]
   MetaNetX MNXR94826

2. 3AMP transport via diffusion (extracellular to periplasm) (3AMPtex)
   3 AMP [extracellular space] <=> 3 AMP [periplasm]
   MetaNetX MNXR94857

3. 3CMP transport via diffusion (extracellular to periplasm) (3CMPtex)
   3 CMP [extracellular space] <=> 3 CMP [periplasm]
   MetaNetX MNXR94861

4. 3GMP transport via diffusion (extracellular to periplasm) (3GMPtex)
   Guanosine 3 phosphate [extracellular space] <=> Guanosine 3 phosphate [periplasm]
   MetaNetX MNXR94868

5. LalaDgluMdap (tripeptide) transport via diffusion (extracellular to periplasm) (3PEPTtex)
   L-alanine-D-glutamate-meso-2,6-diaminoheptanedioate [extracellular space] <=> L-alanine-D-glutamate-meso-2,6-diaminoheptanedioate [periplasm]
   MetaNetX MNXR94971

6. 3 Phospho D glycerate transport via diffusion extracellular to periplasm (3PGtex)
   3-Phospho-D-glycerate [extracellular space] <=> 3-Phospho-D-glycerate [periplasm]
   MetaNetX MNXR94974

7. 3UMP transport via diffusion (extracellular to periplasm) (3UMPtex)
   3 UMP [extracellular space] <=> 3 UMP [periplasm]
   MetaNetX MNXR94983

8. N-Acetyl-D-glucosamine transport via diffusion (extracellular to periplasm) (ACGAtex)
   N-Acetyl-D-glucosamine [extracellular space] <=> N-Acetyl-D-glucosamine [periplasm]
   MetaNetX MNXR95252

9. N-acetylmuramate transport via diffusion (extracellular to periplasm) (ACMUMtex)
   N-Acetylmuramate [extracellular space] => N-Acetylmuramate [periplasm]
   MetaNetX MNXR95279

10. L-alanine transport via diffusion (extracellular to periplasm) (ALAtex)
   L-Alanine [extracellular space] <=> L-Alanine [periplasm]
   MetaNetX MNXR95706

11. GlcNAc-anhMurNAc transport via diffusion (extracellular to periplasm) (ANHGMtex)
   N-Acetyl-D-glucosamine(anhydrous)N-Acetylmuramic acid [extracellular space] <=> N-Acetyl-D-glucosamine(anhydrous)N-Acetylmuramic acid [periplasm]
   MetaNetX MNXR95839

12. L-asparagine transport via diffusion (extracellular to periplasm) (ASNtex)
   L-Asparagine [extracellular space] <=> L-Asparagine [periplasm]
   MetaNetX MNXR96069

13. Cadmium (Cd+2) transport via diffusion (extracellular to periplasm) (CD2tex)
   Cadmium [extracellular space] <=> Cadmium [periplasm]
   Rhea 28707, 28708; MetaNetX MNXR96499

14. Choline transport via diffusion (extracellular to periplasm) (CHLtex)
   Choline [extracellular space] <=> Choline [periplasm]
   Rhea 32751, 32752; MetaNetX MNXR96693

15. Cellobiose transport transport via diffusion extracellular to periplasm (CLBtex)
   Cellobiose [extracellular space] <=> Cellobiose [periplasm]
   MetaNetX MNXR96760

16. Chloramphenicol transport via diffusion (extracellular to periplasm) (CMtex)
   Chloramphenicol [extracellular space] <=> Chloramphenicol [periplasm]
   Rhea 35287, 35288; MetaNetX MNXR96808

17. CO2 transport via diffusion (extracellular to periplasm) (CO2tex)
   CO2 [extracellular space] <=> CO2 [periplasm]
   Genes: none (spontaneous)
   MetaNetX MNXR96810

18. Decanoate transport via diffusion (extracellular to periplasm) (DCAtex)
   Decanoate (n-C10:0) [extracellular space] <=> Decanoate (n-C10:0) [periplasm]
   MetaNetX MNXR97181

19. Deoxyguanosine transport via diffusion (extracellular to periplasm) (DGSNtex)
   Deoxyguanosine [extracellular space] <=> Deoxyguanosine [periplasm]
   MetaNetX MNXR97324

20. Deoxyinosine transport via diffusion (extracellular to periplasm) (DINStex)
   Deoxyinosine [extracellular space] <=> Deoxyinosine [periplasm]
   MetaNetX MNXR97466

21. Doxorubicin transport via diffusion (extracellular to periplasm) (DOXRBCNtex)
   Doxorubicin [extracellular space] <=> Doxorubicin [periplasm]
   Rhea 35079, 35080; MetaNetX MNXR97760

22. Fructose 6-phosphate transport via diffusion (extracellular to periplasm) (F6Ptex)
   D-Fructose 6-phosphate [extracellular space] <=> D-Fructose 6-phosphate [periplasm]
   MetaNetX MNXR99076

23. Iron (II) transport via diffusion (extracellular to periplasm) (FE2tex)
   Fe2+ [extracellular space] <=> Fe2+ [periplasm]
   Genes: k141_47_44
   Rhea 28486, 28487; MetaNetX MNXR99505

24. D-fructose transport via diffusion (extracellular to periplasm) (FRUtex)
   D-Fructose [extracellular space] <=> D-Fructose [periplasm]
   MetaNetX MNXR99663

25. Fusidic acid transport via diffusion (extracellular to periplasm) (FUSAtex)
   Fusidic acid [extracellular space] <=> Fusidic acid [periplasm]
   Rhea 35103, 35104; MetaNetX MNXR99717

26. Glucose 6-phosphate transport via diffusion (extracellular to periplasm) (G6Ptex)
   D-Glucose 6-phosphate [extracellular space] <=> D-Glucose 6-phosphate [periplasm]
   MetaNetX MNXR99915

27. Beta D-galactose transport via diffusion (extracellular to periplasm) (GALBDtex)
   Beta D-Galactose [extracellular space] <=> Beta D-Galactose [periplasm]
   MetaNetX MNXR99953

28. D-galactose transport via diffusion (extracellular to periplasm) (GALtex)
   D-Galactose [extracellular space] <=> D-Galactose [periplasm]
   Rhea 34915, 34916; MetaNetX MNXR100025

29. D-glucosamine 6-phosphate transport via diffusion (extracellular to periplasm) (GAMAN6Ptex)
   D-Glucosamine 6-phosphate [extracellular space] <=> D-Glucosamine 6-phosphate [periplasm]
   MetaNetX MNXR100031

30. D-glucuronat transport via diffusion (extracellular to periplasm) (GLCURtex)
   D-Glucuronate [extracellular space] <=> D-Glucuronate [periplasm]
   MetaNetX MNXR100235

31. L-glutamine transport via diffusion (extracellular to periplasm) (GLNtex)
   L-Glutamine [extracellular space] <=> L-Glutamine [periplasm]
   MetaNetX MNXR100259

32. Glycine betaine transport via diffusion (extracellular to periplasm) (GLYBtex)
   Glycine betaine [extracellular space] <=> Glycine betaine [periplasm]
   Rhea 28943, 28944; MetaNetX MNXR100317

33. Hydrogen peroxide transport via diffusion (external) (H2O2tex)
   Hydrogen peroxide [extracellular space] <=> Hydrogen peroxide [periplasm]
   Genes: none (spontaneous)
   MetaNetX MNXR98640

34. H2O transport via diffusion (extracellular to periplasm) (H2Otex)
   H2O [extracellular space] <=> H2O [periplasm]
   Genes: none (spontaneous)
   Rhea 29667, 29668; MetaNetX MNXR98641

35. Hexanoate transport via diffusion (extracellular to periplasm) (HXAtex)
   Hexanoate (n-C6:0) [extracellular space] <=> Hexanoate (n-C6:0) [periplasm]
   MetaNetX MNXR100750

36. L-isoleucine transport via diffusion (extracellular to periplasm) (ILEtex)
   L-Isoleucine [extracellular space] <=> L-Isoleucine [periplasm]
   MetaNetX MNXR100824

37. Indole transport via diffusion (extracellular to periplasm) (INDOLEtex)
   Indole [extracellular space] <=> Indole [periplasm]
   MetaNetX MNXR100836

38. L-alanyl-L-glutamate transport via diffusion (extracellular to periplasm) (LALALGLUtex)
   L-alanine-L-glutamate [extracellular space] <=> L-alanine-L-glutamate [periplasm]
   Rhea 35135, 35136; MetaNetX MNXR101005

39. L-lysine transport via diffusion (extracellular to periplasm) (LYStex)
   L-Lysine [extracellular space] <=> L-Lysine [periplasm]
   MetaNetX MNXR101269

40. L-Lyxose transport via diffusion (extracellular to periplasm) (LYXtex)
   L-Lyxose [extracellular space] <=> L-Lyxose [periplasm]
   MetaNetX MNXR101272

41. Mannose 6-phosphate transport via diffusion (extracellular to periplasm) (MAN6Ptex)
   D-Mannose 6-phosphate [extracellular space] <=> D-Mannose 6-phosphate [periplasm]
   MetaNetX MNXR101385

42. Methanol transport via diffusion (extracellular to periplasm) (MEOHtex)
   Methanol [extracellular space] <=> Methanol [periplasm]
   Genes: none (spontaneous)
   Rhea 34871, 34872; MetaNetX MNXR101464

43. L-methionine transport via diffusion (extracellular to periplasm) (METtex)
   L-Methionine [extracellular space] <=> L-Methionine [periplasm]
   MetaNetX MNXR101493

44. Magnesium (Mg+2) transport via diffusion (extracellular to periplasm) (MG2tex)
   Magnesium [extracellular space] <=> Magnesium [periplasm]
   Rhea 29827, 29828; MetaNetX MNXR101507

45. Mannitol transport via diffusion (extracellular to periplasm) (MNLtex)
   D-Mannitol [extracellular space] <=> D-Mannitol [periplasm]
   MetaNetX MNXR101678

46. Nitrious oxide transport via diffusion (extracellular to periplasm) (N2Otex)
   Nitrous oxide [extracellular space] <=> Nitrous oxide [periplasm]
   MetaNetX MNXR101797

47. Ammonia transport via diffusion (extracellular to periplasm) (NH4tex)
   Ammonium [extracellular space] <=> Ammonium [periplasm]
   Genes: none (spontaneous)
   Rhea 28747, 28748; MetaNetX MNXR101950

48. Oxygen transport via diffusion (extracellular to periplasm) (O2tex)
   O2 [extracellular space] <=> O2 [periplasm]
   Genes: none (spontaneous)
   MetaNetX MNXR102090

49. Octanoate transport via diffusion (extracellular to periplasm) (OCTAtex)
   Octanoate (n-C8:0) [extracellular space] <=> Octanoate (n-C8:0) [periplasm]
   Rhea 29759, 29760; MetaNetX MNXR99126

50. Phenethylacetaldehyde transport via diffusion (extracellular to periplasm) (PACALDtex)
   Phenylacetaldehyde [extracellular space] <=> Phenylacetaldehyde [periplasm]
   MetaNetX MNXR102312

51. Phenethylamine transport via diffusion (extracellular to periplasm) (PEAMNtex)
   Phenethylamine [extracellular space] <=> Phenethylamine [periplasm]
   Rhea 29743, 29744; MetaNetX MNXR102462

52. Phosphoenolpyruvate transport via diffusion extracellular to periplasm (PEPtex)
   Phosphoenolpyruvate [extracellular space] <=> Phosphoenolpyruvate [periplasm]
   MetaNetX MNXR102494

53. Phosphate transport via diffusion (extracellular to periplasm) (PItex)
   Phosphate [extracellular space] <=> Phosphate [periplasm]
   Rhea 32823, 32824; MetaNetX MNXR102871

54. Phosphonate transport via diffusion (extracellular to periplasm) (PPTtex)
   Phosphonate [extracellular space] <=> Phosphonate [periplasm]
   MetaNetX MNXR103151

55. L-Prolinylglycine transport via diffusion (extracellular to periplasm) (PROGLYtex)
   L-Prolinylglycine [extracellular space] <=> L-Prolinylglycine [periplasm]
   MetaNetX MNXR103191

56. Phospho-L-serine transport via diffusion (extracellular to periplasm) (PSERtex)
   O-Phospho-L-serine [extracellular space] <=> O-Phospho-L-serine [periplasm]
   MetaNetX MNXR103246

57. Putrescine transport via diffusion (extracellular to periplasm) (PTRCtex)
   Putrescine [extracellular space] <=> Putrescine [periplasm]
   MetaNetX MNXR103339

58. L-rhamnose transport via diffusion (extracellular to periplasm) (RMNtex)
   L-Rhamnose [extracellular space] <=> L-Rhamnose [periplasm]
   Rhea 34995, 34996; MetaNetX MNXR104042

59. Sulfite transport via diffusion (extracellular to periplasm) (SO3tex)
   Sulfite [extracellular space] <=> Sulfite [periplasm]
   MetaNetX MNXR104460

60. Sulfate transport via diffusion (extracellular to periplasm) (SO4tex)
   Sulfate [extracellular space] <=> Sulfate [periplasm]
   Genes: k141_56_6
   Rhea 34983, 34984; MetaNetX MNXR104469

61. Spermidine transport via diffusion (extracellular to periplasm) (SPMDtex)
   Spermidine [extracellular space] <=> Spermidine [periplasm]
   Rhea 35039, 35040; MetaNetX MNXR104495

62. Tetrathionate transport via diffusion extracellular to periplasm (TETtex)
   Tetrathionate [extracellular space] <=> Tetrathionate [periplasm]
   MetaNetX MNXR104796

63. Thymidine transport via diffusion (extracellular to periplasm) (THMDtex)
   Thymidine [extracellular space] <=> Thymidine [periplasm]
   MetaNetX MNXR104821

64. Phospho-L-threonine transport via diffusion (extracellular to periplasm) (THRPtex)
   L-Threonine O-3-phosphate [extracellular space] <=> L-Threonine O-3-phosphate [periplasm]
   MetaNetX MNXR104845

65. Tetracycline transport via diffusion (extracellular to periplasm) (TTRCYCtex)
   Tetracycline [extracellular space] <=> Tetracycline [periplasm]
   Rhea 35239, 35240; MetaNetX MNXR104976

66. UDPglucose transport via diffusion (extracellular to periplasm) (UDPGtex)
   UDPglucose [extracellular space] <=> UDPglucose [periplasm]
   MetaNetX MNXR143086

67. L-valine transport via diffusion (extracellular to periplasm) (VALtex)
   L-Valine [extracellular space] <=> L-Valine [periplasm]
   Rhea 29703, 29704; MetaNetX MNXR105190

68. Xanthosine transport via diffusion (extracellular to periplasm) (XTSNtex)
   Xanthosine [extracellular space] <=> Xanthosine [periplasm]
   MetaNetX MNXR105247

69. D-xylose transport via diffusion (extracellular to periplasm) (XYLtex)
   D-Xylose [extracellular space] <=> D-Xylose [periplasm]
   MetaNetX MNXR105270